One subsystem of Lactobacillus rhamnosus strain WQ2 (Tjmoutinho/Lactobacillus), a genome-scale metabolic model of Lacticaseibacillus rhamnosus: 5 reactions and 6 genes.
The model file names no subsystems; reactions are grouped by the subsystem or pathway that their identifiers have in BiGG, VMH, KEGG or MetaCyc, so a group may be only a fragment of its pathway.

1. L-cysteinylglycine dipeptidase, EC 3.4.11.1, 3.4.11.2, 3.4.11.23
   H2O + Cys-Gly ⇌ Glycine + L-Cysteine  (cytosol)
   Genes: 47715_._249_._peg_._606 or (47715_._249_._peg_._1277 or 47715_._249_._peg_._2958)

2. L-Glutamate:L-cysteine gamma-ligase (ADP-forming), EC 6.3.2.2
   ATP + L-Glutamate + L-Cysteine → ADP + Phosphate + H+ + gamma-Glutamylcysteine  (cytosol)
   Genes: 47715_._249_._peg_._786

3. glutathione gamma-glutamylaminopeptidase, EC 2.3.2.2, 3.4.19.13
   L-Glutamate + Cys-Gly → H2O + GSH  (cytosol)

4. Glutathione:hydrogen-peroxide oxidoreductase, EC 1.11.1.9
   H2O2 + 2 GSH → 2 H2O + Oxidized glutathione  (cytosol)
   Genes: 47715_._249_._peg_._396 or 47715_._249_._peg_._396

5. Thiosulfate:thiol sulfurtransferase, EC 2.8.1.3
   2 GSH + H2S2O3 ⇌ H+ + Sulfite + Oxidized glutathione + H2S  (cytosol)
   Genes: 47715_._249_._peg_._879

Subsystem: Glutathione metabolism